Pathway: Degradation of aromatic compounds - Pseudomonas aeruginosa LES431
KEGG pathway pael01220
Organism: Pseudomonas aeruginosa LES431 (Prokaryotes > Bacteria > other Gammaproteobacteria > Pseudomonas)
Projected from a reference pathway through KEGG orthologs, so not all of it need apply to this organism.
Class: Pathway map

Microorganisms are known to be capable of degrading diverse chemical substances including man-made chemicals in the environment that are mostly aromatic compounds. This diagram illustrates combination patterns of reaction modules for biodegradation of aromatic compounds, consisting of three main types of ring dihydroxylation modules, followed by meta- or ortho-cleavage modules, together with an optional preprocessing module for converting methyl group to carboxyl group on the aromatic ring.

Benzoate degradation, benzoate => catechol / methylbenzoate => methylcatechol (module M00551, complete in this genome):
Step 1: Benzoate => (1R,6S)-1,6-Dihydroxycyclohexa-2,4-diene-1-carboxylate. Benzoate + NADH + H+ + Oxygen <=> (1R,6S)-1,6-Dihydroxycyclohexa-2,4-diene-1-carboxylate + NAD+ (R05621, EC 1.14.12.10). Catalysed by benzoate/toluate 1,2-dioxygenase subunit alpha: T223_14255; benzoate/toluate 1,2-dioxygenase subunit beta: T223_14260; benzoate/toluate 1,2-dioxygenase reductase component: T223_14265.
Step 2: (1R,6S)-1,6-Dihydroxycyclohexa-2,4-diene-1-carboxylate => Catechol. (1R,6S)-1,6-Dihydroxycyclohexa-2,4-diene-1-carboxylate + NAD+ <=> Catechol + NADH + CO2 + H+ (R00813, EC 1.3.1.25). Catalysed by dihydroxycyclohexadiene carboxylate dehydrogenase: benD (T223_14270).
Step 3: New starting compound: Toluate => cis-1,2-Dihydroxy-4-methylcyclohexa-3,5-diene-1-carboxylate. Toluate + Oxygen + NADH + H+ <=> cis-1,2-Dihydroxy-4-methylcyclohexa-3,5-diene-1-carboxylate + NAD+ (R05290, EC 1.14.12.-). Catalysed by benzoate/toluate 1,2-dioxygenase subunit alpha: T223_14255; benzoate/toluate 1,2-dioxygenase subunit beta: T223_14260; benzoate/toluate 1,2-dioxygenase reductase component: T223_14265.
Step 4: cis-1,2-Dihydroxy-4-methylcyclohexa-3,5-diene-1-carboxylate => 4-Methylcatechol. cis-1,2-Dihydroxy-4-methylcyclohexa-3,5-diene-1-carboxylate + NAD+ <=> 4-Methylcatechol + CO2 + NADH + H+ (R05292, EC 1.3.1.67). Catalysed by dihydroxycyclohexadiene carboxylate dehydrogenase: benD.
Step 5: New starting compound: o-Toluate => 1,2-Dihydroxy-6-methylcyclohexa-3,5-dienecarboxylate. o-Toluate + Oxygen + NADH + H+ <=> 1,2-Dihydroxy-6-methylcyclohexa-3,5-dienecarboxylate + NAD+ (R05428, EC 1.14.12.-). Catalysed by benzoate/toluate 1,2-dioxygenase subunit alpha: T223_14255; benzoate/toluate 1,2-dioxygenase subunit beta: T223_14260; benzoate/toluate 1,2-dioxygenase reductase component: T223_14265.
Step 6: 1,2-Dihydroxy-6-methylcyclohexa-3,5-dienecarboxylate => 2,3-Dihydroxytoluene. 1,2-Dihydroxy-6-methylcyclohexa-3,5-dienecarboxylate + NAD+ <=> 2,3-Dihydroxytoluene + NADH + CO2 + H+ (R05314, EC 1.3.1.68). Catalysed by dihydroxycyclohexadiene carboxylate dehydrogenase: benD.
Step 7: New starting compound: m-Methylbenzoate => 1,6-Dihydroxy-5-methylcyclohexa-2,4-dienecarboxylate. m-Methylbenzoate + NADH + Oxygen + H+ <=> 1,6-Dihydroxy-5-methylcyclohexa-2,4-dienecarboxylate + NAD+ (R05665, EC 1.14.12.-). Catalysed by benzoate/toluate 1,2-dioxygenase subunit alpha: T223_14255; benzoate/toluate 1,2-dioxygenase subunit beta: T223_14260; benzoate/toluate 1,2-dioxygenase reductase component: T223_14265.
Step 8: 1,6-Dihydroxy-5-methylcyclohexa-2,4-dienecarboxylate => 2,3-Dihydroxytoluene. 1,6-Dihydroxy-5-methylcyclohexa-2,4-dienecarboxylate + NAD+ <=> 2,3-Dihydroxytoluene + CO2 + NADH + H+ (R05309, EC 1.3.1.-). Catalysed by dihydroxycyclohexadiene carboxylate dehydrogenase: benD.

Homoprotocatechuate degradation, homoprotocatechuate => 2-oxohept-3-enedioate (module M00533, complete in this genome):
Step 1: 3,4-Dihydroxyphenylacetate => 2-Hydroxy-5-carboxymethylmuconate semialdehyde. 3,4-Dihydroxyphenylacetate + Oxygen <=> 2-Hydroxy-5-carboxymethylmuconate semialdehyde (R03303, EC 1.13.11.15). Catalysed by 3,4-dihydroxyphenylacetate 2,3-dioxygenase: T223_04135.
Step 2: 2-Hydroxy-5-carboxymethylmuconate semialdehyde => 5-Carboxymethyl-2-hydroxymuconate. 2-Hydroxy-5-carboxymethylmuconate semialdehyde + NAD+ + H2O <=> 5-Carboxymethyl-2-hydroxymuconate + NADH + H+ (R04418, EC 1.2.1.60). Catalysed by 5-carboxymethyl-2-hydroxymuconic-semialdehyde dehydrogenase: T223_04140.
Step 3: 5-Carboxymethyl-2-hydroxymuconate <=> 5-Carboxy-2-oxohept-3-enedioate (R04379, EC 5.3.3.10). Catalysed by 5-carboxymethyl-2-hydroxymuconate isomerase: T223_04130, T223_17145.
Step 4: 5-Carboxy-2-oxohept-3-enedioate => 2-Hydroxyhepta-2,4-dienedioate. 5-Carboxy-2-oxohept-3-enedioate <=> 2-Hydroxyhepta-2,4-dienedioate + CO2 (R04380, EC 4.1.1.68). Catalysed by 5-oxopent-3-ene-1,2,5-tricarboxylate decarboxylase / 2-hydroxyhepta-2,4-diene-1,7-dioate isomerase: T223_04145, T223_04150.
Step 5: 2-Hydroxyhepta-2,4-dienedioate => 2-Oxohept-3-enedioate. 2-Oxohept-3-enedioate <=> 2-Hydroxyhepta-2,4-dienedioate (R04134, EC 5.3.3.-). Catalysed by 5-oxopent-3-ene-1,2,5-tricarboxylate decarboxylase / 2-hydroxyhepta-2,4-diene-1,7-dioate isomerase: T223_04145, T223_04150.

Catechol ortho-cleavage, catechol => 3-oxoadipate (module M00568, complete in this genome):
Step 1: Catechol => cis,cis-Muconate. Catechol + Oxygen <=> cis,cis-Muconate (R00817, EC 1.13.11.1). Catalysed by catechol 1,2-dioxygenase: T223_14310.
Step 2: cis,cis-Muconate <=> (S)-5-Oxo-2,5-dihydrofuran-2-acetate (R06989, EC 5.5.1.1). Catalysed by muconate cycloisomerase: T223_14300.
Step 3: (S)-5-Oxo-2,5-dihydrofuran-2-acetate <=> 2-Oxo-2,3-dihydrofuran-5-acetate (R06990, EC 5.3.3.4). Catalysed by muconolactone D-isomerase: T223_14305.
Step 4: 2-Oxo-2,3-dihydrofuran-5-acetate => 3-Oxoadipate. 2-Oxo-2,3-dihydrofuran-5-acetate + H2O <=> 3-Oxoadipate (R02991, EC 3.1.1.24). Catalysed by 3-oxoadipate enol-lactonase: T223_01145, T223_02425, T223_09245.

Further reactions:
* p-Cumate => cis-2,3-Dihydroxy-2,3-dihydro-p-cumate. p-Cumate + Oxygen + NADH + H+ <=> cis-2,3-Dihydroxy-2,3-dihydro-p-cumate + NAD+ (R05247, EC 1.14.12.25). Catalysed by p-cumate 2,3-dioxygenase subunit alpha: T223_16545; p-cumate 2,3-dioxygenase subunit beta: T223_16535.
* 4-Methylcatechol => 3-Methyl-cis,cis-hexadienedioate. 4-Methylcatechol + Oxygen <=> 3-Methyl-cis,cis-hexadienedioate (R05299, EC 1.13.11.1). Catalysed by catechol 1,2-dioxygenase: T223_14310.
* 3-Methyl-cis,cis-hexadienedioate <=> 3-Methylmuconolactone (R09229, EC 5.5.1.1). Catalysed by muconate cycloisomerase: T223_14300.
* Toluate => cis-1,2-Dihydroxy-4-methylcyclohexa-3,5-diene-1-carboxylate. Toluate + Oxygen + NADPH + H+ <=> cis-1,2-Dihydroxy-4-methylcyclohexa-3,5-diene-1-carboxylate + NADP+ (R05291, EC 1.14.12.-). Catalysed by benzoate/toluate 1,2-dioxygenase subunit alpha: T223_14255; benzoate/toluate 1,2-dioxygenase subunit beta: T223_14260; benzoate/toluate 1,2-dioxygenase reductase component: T223_14265.
* cis-1,2-Dihydroxy-4-methylcyclohexa-3,5-diene-1-carboxylate => 4-Methylcatechol. cis-1,2-Dihydroxy-4-methylcyclohexa-3,5-diene-1-carboxylate + NADP+ <=> 4-Methylcatechol + CO2 + NADPH + H+ (R05293, EC 1.3.1.67). Catalysed by dihydroxycyclohexadiene carboxylate dehydrogenase: benD.
* 3,4-Dihydroxybenzoate => 3-Carboxy-cis,cis-muconate. 3,4-Dihydroxybenzoate + Oxygen <=> 3-Carboxy-cis,cis-muconate (R01631, EC 1.13.11.3). Catalysed by protocatechuate 3,4-dioxygenase, alpha subunit: T223_00785; protocatechuate 3,4-dioxygenase, beta subunit: T223_00780.
* 3-Carboxy-cis,cis-muconate => 2-Carboxy-2,5-dihydro-5-oxofuran-2-acetate. 2-Carboxy-2,5-dihydro-5-oxofuran-2-acetate <=> 3-Carboxy-cis,cis-muconate (R03307, EC 5.5.1.2). Catalysed by 3-carboxy-cis,cis-muconate cycloisomerase: T223_01140.
* 2-Carboxy-2,5-dihydro-5-oxofuran-2-acetate => 2-Oxo-2,3-dihydrofuran-5-acetate. 2-Carboxy-2,5-dihydro-5-oxofuran-2-acetate <=> 2-Oxo-2,3-dihydrofuran-5-acetate + CO2 (R03470, EC 4.1.1.44). Catalysed by 4-carboxymuconolactone decarboxylase: T223_01150, T223_24845.
* 4-Hydroxybenzoate => 3,4-Dihydroxybenzoate. 4-Hydroxybenzoate + Oxygen + NADPH + H+ <=> 3,4-Dihydroxybenzoate + NADP+ + H2O (R01298, EC 1.14.13.2). Catalysed by p-hydroxybenzoate 3-monooxygenase: T223_01225.
* Benzoate => (1R,6S)-1,6-Dihydroxycyclohexa-2,4-diene-1-carboxylate. Benzoate + NADPH + H+ + Oxygen <=> (1R,6S)-1,6-Dihydroxycyclohexa-2,4-diene-1-carboxylate + NADP+ (R05622, EC 1.14.12.10). Catalysed by benzoate/toluate 1,2-dioxygenase subunit alpha: T223_14255; benzoate/toluate 1,2-dioxygenase subunit beta: T223_14260; benzoate/toluate 1,2-dioxygenase reductase component: T223_14265.
* Phenol => 4-Hydroxybenzoate. 4-Hydroxybenzoate <=> Phenol + CO2 (R01238, EC 4.1.1.61). Catalysed by flavin prenyltransferase: T223_04685.
* 4-Hydroxyphenylacetate => 3,4-Dihydroxyphenylacetate. 4-Hydroxyphenylacetate + Oxygen + NADH + H+ <=> 3,4-Dihydroxyphenylacetate + NAD+ + H2O (R02698, EC 1.14.14.9). Catalysed by 4-hydroxyphenylacetate 3-monooxygenase: T223_04325; flavin reductase (NADH): T223_04320.
* 1-Hydroxymethylnaphthalene => 1-Naphthaldehyde. 1-Hydroxymethylnaphthalene + NAD+ <=> 1-Naphthaldehyde + NADH + H+ (R06917, EC 1.1.1.1). Catalysed by S-(hydroxymethyl)glutathione dehydrogenase / alcohol dehydrogenase: T223_06980; alcohol dehydrogenase, propanol-preferring: T223_29780.
* (2-Naphthyl)methanol => 2-Naphthaldehyde. (2-Naphthyl)methanol + NAD+ <=> 2-Naphthaldehyde + NADH + H+ (R06927, EC 1.1.1.1). Catalysed by S-(hydroxymethyl)glutathione dehydrogenase / alcohol dehydrogenase: T223_06980; alcohol dehydrogenase, propanol-preferring: T223_29780.
* 2-Fluorobenzoate => 6-Fluorocyclohexadiene-cis,cis-1,2-diol-1-carboxylate. 2-Fluorobenzoate + NADH + H+ + Oxygen <=> 6-Fluorocyclohexadiene-cis,cis-1,2-diol-1-carboxylate + NAD+ (R08101, EC 1.14.12.10). Catalysed by benzoate/toluate 1,2-dioxygenase subunit alpha: T223_14255; benzoate/toluate 1,2-dioxygenase subunit beta: T223_14260; benzoate/toluate 1,2-dioxygenase reductase component: T223_14265.
* 3-Fluorobenzoate => 5-Fluorocyclohexadiene-cis,cis-1,2-diol-1-carboxylate. 3-Fluorobenzoate + NADH + H+ + Oxygen <=> 5-Fluorocyclohexadiene-cis,cis-1,2-diol-1-carboxylate + NAD+ (R08109, EC 1.14.12.10). Catalysed by benzoate/toluate 1,2-dioxygenase subunit alpha: T223_14255; benzoate/toluate 1,2-dioxygenase subunit beta: T223_14260; benzoate/toluate 1,2-dioxygenase reductase component: T223_14265.
* 5-Fluorocyclohexadiene-cis,cis-1,2-diol-1-carboxylate => 4-Fluorocatechol. 5-Fluorocyclohexadiene-cis,cis-1,2-diol-1-carboxylate + NAD+ <=> 4-Fluorocatechol + NADH + CO2 + H+ (R08112, EC 1.3.1.25). Catalysed by dihydroxycyclohexadiene carboxylate dehydrogenase: benD.
* 4-Fluorobenzoate => 4-Fluorocyclohexadiene-cis,cis-1,2-diol-1-carboxylate. 4-Fluorobenzoate + NADH + H+ + Oxygen <=> 4-Fluorocyclohexadiene-cis,cis-1,2-diol-1-carboxylate + NAD+ (R08110, EC 1.14.12.10). Catalysed by benzoate/toluate 1,2-dioxygenase subunit alpha: T223_14255; benzoate/toluate 1,2-dioxygenase subunit beta: T223_14260; benzoate/toluate 1,2-dioxygenase reductase component: T223_14265.
* 4-Fluorocyclohexadiene-cis,cis-1,2-diol-1-carboxylate => 4-Fluorocatechol. 4-Fluorocyclohexadiene-cis,cis-1,2-diol-1-carboxylate + NAD+ <=> 4-Fluorocatechol + NADH + CO2 + H+ (R08113, EC 1.3.1.25). Catalysed by dihydroxycyclohexadiene carboxylate dehydrogenase: benD.

Modules complete in this genome:
* Homoprotocatechuate degradation, homoprotocatechuate => 2-oxohept-3-enedioate (M00533)
* Benzoate degradation, benzoate => catechol / methylbenzoate => methylcatechol (M00551)
* Catechol ortho-cleavage, catechol => 3-oxoadipate (M00568)
